One subsystem of BPE_RA10 (Devlin-Moyer/macaw), a genome-scale metabolic model of an organism or community that the file does not name: 4 reactions and 4 genes.

- L-alanine <-> D-alanine in the system. alanine racemase (EC 5.1.1.1), encoded by BP1221.
- (S)-malate + NAD+ <-> NADH + oxaloacetate + H+ in the system. malate dehydrogenase;malate dehydrogenase (NAD);malate dehydrogenase (NAD-linked) (EC 1.1.1.37), encoded by BP2365.
- 2-oxoglutarate + L-alanine <-> L-glutamate + pyruvate in the system. alanine:2-oxoglutarate aminotransferase;alanine aminotransferase;L-alanine:2-oxoglutarate aminotransferase;alanine transaminase;glutamatemdashpyruvate aminotransferase (EC 2.6.1.2), encoded by BP2785.
- ADP + phosphoenolpyruvate + H+ -> ATP + pyruvate in the system. pyruvate kinase (EC 2.7.1.40), encoded by BP3333.

Genes: BP1221, BP2365, BP2785, BP3333

Subsystem: anaerobic energy metabolism (invertebrates, cytosol)